Organism: Homo sapiens
Category: Metabolite Pathway / Metabolic

Summary
A triglyceride (TG, triacylglycerol, TAG, or triacylglyceride) is an ester derived from glycerol and three fatty acids. Triglycerides are the main constituents of body fat in humans and other animals, as well as vegetable fat. They are also present in the blood to enable the bidirectional transference of adipose fat and blood glucose from the liver, and are a major component of human skin oils. (Wikipedia) De novo biosynthesis of triglycerides is also known as the phosphatidic acid pathway, and it is mainly associated with the liver and adipose tissue. All membrane-localized enzymes are coloured dark green in the image. First, dihydroxyacetone phosphate (or glycerone phosphate) from glycolysis is used by the cytosolic enzyme glycerol-3-phosphate dehydrogenase [NAD(+)] to synthesize sn-glycerol 3-phosphate. Second, the mitochondrial outer membrane enzyme glycerol-3-phosphate acyltransferase esterifies an acyl-group to the sn-1 position of sn-glycerol 3-phosphate to form 1-acyl-sn-glycerol 3-phosphate (lysophosphatidic acid or LPA). The next three steps are localized to the endoplasmic reticulum membrane. The enzyme 1-acyl-sn-glycerol-3-phosphate acyltransferase converts LPA into phosphatidic acid (1,2-diacyl-sn-glycerol 3-phosphate) by esterifying an acyl-group to the sn-2 position of the glycerol backbone. Next, magnesium-dependent phosphatidate phosphatase catalyzes the conversion of phosphatidic acid into diacylglycerol. Last, the enzyme diacylglycerol O-acyltransferase synthesizes triacylglycerol from diacylglycerol and a fatty acyl-CoA.

Reactions
1. NADH + Dihydroxyacetone phosphate + Hydrogen Ion => NAD + Glycerol 3-phosphate; enzyme: Glycerol-3-phosphate dehydrogenase [NAD(+)], cytoplasmic (GPD1)
2. Tetradecanoyl-CoA + Glycerol 3-phosphate => Coenzyme A + LPA(14:0/0:0); enzyme: Glycerol-3-phosphate acyltransferase 1, mitochondrial (GPAM)
3. Tetracosanoyl-CoA + LPA(14:0/0:0) => Coenzyme A + PA(14:0/24:0); enzyme: 1-acyl-sn-glycerol-3-phosphate acyltransferase alpha (AGPAT1)
4. Water + PA(14:0/24:0) => DG(14:0/24:0/0:0) + Phosphate; enzyme: Phosphatidate phosphatase LPIN1 (LPIN1)
5. DG(14:0/24:0/0:0) + cis-Vaccenoyl-CoA => Coenzyme A + TG(14:0/24:0/18:1(11Z)); enzyme: Diacylglycerol O-acyltransferase 1 (DGAT1)

Linked pathways
Glycolysis via Dihydroxyacetone phosphate

Proteins
Glycerol-3-phosphate acyltransferase 1, mitochondrial (GPAM, Q9HCL2); Glycerol-3-phosphate dehydrogenase [NAD(+)], cytoplasmic (GPD1, P21695); 1-acyl-sn-glycerol-3-phosphate acyltransferase alpha (AGPAT1, Q99943); Diacylglycerol O-acyltransferase 1 (DGAT1, O75907); Phosphatidate phosphatase LPIN1 (LPIN1, Q14693)

Metabolites
Coenzyme A; DG(14:0/24:0/0:0); Dihydroxyacetone phosphate; Glycerol 3-phosphate; Hydrogen Ion; LPA(14:0/0:0); NAD; NADH; PA(14:0/24:0); Phosphate; TG(14:0/24:0/18:1(11Z)); Tetracosanoyl-CoA; Tetradecanoyl-CoA; Water; cis-Vaccenoyl-CoA

References
PMID 18238778, PMID 21873652, PMID 16214399, PMID 8944226, PMID 24549054, PMID 7772607, PMID 14702039, PMID 17974005

Pathway: De Novo Triacylglycerol Biosynthesis TG(14:0/24:0/18:1(11Z)) (SMP0016365, PW017240)